AGORA2 Neisseria mucosa ATCC 25996: Nucleotide salvage pathway
Organism: Neisseria mucosa ATCC 25996
4 reactions and 3 genes.
Reactions are grouped by the subsystem they have in other AGORA2 strains.

reaction | equation | compartment | EC | gene rule | PMID
Adenine Phosphoribosyltransferase | Adenine + 5-Phospho-alpha-D-ribose 1-diphosphate → AMP + Diphosphate | cytoplasm | 2.4.2.7, 2.4.2.8 | g.2185.peg.2071 | -
Guanine Phosphoribosyltransferase | Guanine + 5-Phospho-alpha-D-ribose 1-diphosphate → GMP + Diphosphate | cytoplasm | 2.4.2.22, 2.4.2.7, 2.4.2.8 | g.2185.peg.456 | -
Hypoxanthine Phosphoribosyltransferase (Hypoxanthine) | Hypoxanthine + 5-Phospho-alpha-D-ribose 1-diphosphate → IMP + Diphosphate | cytoplasm | 2.4.2.8 | g.2185.peg.456 | -
uracil phosphoribosyltransferase | 5-Phospho-alpha-D-ribose 1-diphosphate + uracil → Diphosphate + UMP | cytoplasm | 2.4.2.9 | g.2185.peg.1812 and unknown gene | -

Genes: g.2185.peg.2071, g.2185.peg.456, g.2185.peg.1812